Cysteine and methionine metabolism in Cereibacter sphaeroides ATCC 17025
Subsystem of KBase model GCF_000016405.1, a genome-scale metabolic model of Cereibacter sphaeroides ATCC 17025. It holds 13 reactions and 19 genes.
The model file names no subsystems; reactions are grouped by the subsystem or pathway that their identifiers have in BiGG, VMH, KEGG or MetaCyc, so a group may be only a fragment of its pathway.

- Acetyl-CoA + L-Serine → CoA + O-Acetyl-L-serine in the cytosol. acetyl-CoA:L-serine O-acetyltransferase (EC 2.3.1.30), encoded by RSPH17025_RS05535 and RSPH17025_RS03850 and RSPH17025_RS19855.
- H2S + O-Acetyl-L-serine → Acetate + L-Cysteine in the cytosol. O3-acetyl-L-serine:hydrogen-sulfide 2-amino-2-carboxyethyltransferase (EC 2.5.1.47, 2.5.1.65), encoded by RSPH17025_RS14925 and RSPH17025_RS04150 and RSPH17025_RS21655.
- H2O + L-Cysteine → NH3 + Pyruvate + H+ + H2S in the cytosol. L-Cysteine hydrogen-sulfide-lyase (deaminating; pyruvate-forming) (EC 4.1.99.1, 4.4.1.1, 4.4.1.28), encoded by RSPH17025_RS03970 and RSPH17025_RS22035.
- H2S + O-Succinyl-L-homoserine → Succinate + Homocysteine in the cytosol. O4-succinyl-L-homoserine:hydrogen sulfide S-(3-amino-3-carboxypropyl)transferase (EC 2.5.1.-, 2.5.1.48), encoded by RSPH17025_RS05380 and RSPH17025_RS03950.
- Homocysteine + 5-Methyltetrahydrofolate ⇌ L-Methionine + Tetrahydrofolate in the cytosol. 5-Methyltetrahydrofolate:L-homocysteine S-methyltransferase (EC 2.1.1.13), encoded by RSPH17025_RS18605 and RSPH17025_RS18610.
- H2O + ATP + L-Methionine → Phosphate + PPi + S-Adenosyl-L-methionine + H+ in the cytosol. ATP:L-methionine S-adenosyltransferase (EC 2.5.1.6), encoded by RSPH17025_RS19780.
- H2O + L-Methionine + trdox ⇌ L-Methionine S-oxide + trdrd in the cytosol. L-methionine:oxidized-thioredoxin S-oxidoreductase (EC 1.8.4.13, 1.8.4.14), encoded by RSPH17025_RS06200.
- H2S2O3 + O-Acetyl-L-homoserine + trdrd → Acetate + H+ + Sulfite + Homocysteine + trdox in the cytosol. O-acetyl-L-homoserine acetate-lyase (L-homocysteine forming), encoded by RSPH17025_RS05380 and RSPH17025_RS03260 and RSPH17025_RS03950.
- H2O + S-Adenosyl-homocysteine ⇌ Homocysteine + Adenosine in the cytosol. S-Adenosyl-L-homocysteine hydrolase (EC 3.3.1.1), encoded by RSPH17025_RS15155.
- H2S + O-Acetyl-L-homoserine → Acetate + Homocysteine in the cytosol. O-acetyl-L-homoserine:hydrogen sulfide S-(3-amino-3-carboxypropyl)transferase (EC 2.5.1.49, 4.2.99.10), encoded by RSPH17025_RS05380 and RSPH17025_RS03260 and RSPH17025_RS03950.
- Phosphate + 5-Methylthioadenosine ⇌ Adenine + methylthioribose-1-phosphate in the cytosol. S-methyl-5'-thioadenosine:phosphate S-methyl-5-thio-alpha-D-ribosyl-transferase (EC 2.4.2.28), encoded by RSPH17025_RS03200.
- methylthioribose-1-phosphate ⇌ methylthioribulose-1-phosphate in the cytosol. 5-Methylthio-5-deoxy-D-ribose-1-phosphate ketol-isomerase (EC 5.3.1.23), encoded by RSPH17025_RS09655.
- Succinyl-CoA + L-Homoserine → CoA + O-Succinyl-L-homoserine in the cytosol. Succinyl-CoA:L-homoserine O-succinyltransferase (EC 2.3.1.46), encoded by RSPH17025_RS11060.